iAO358 (areias03/tmCOM), a genome-scale metabolic model of an organism or community that the file does not name: subsystems with one or two reactions

- H2O2 + 2 glutathione → 2 H2O + oxidized glutathione in the cytoplasm. gpo, no gene assigned.
- NADPH + oxidized glutathione → 2 glutathione + NADP(+) in the cytoplasm. gshR, no gene assigned.
Subsystem: Glutathione metabolism

- lactose 6-phosphate → D-galactose 6-phosphate + D-glucose in the cytoplasm. lacG, no gene assigned.
- lactose → D-galactose + D-glucose in the cytoplasm. lacZ, no gene assigned.
Subsystem: Lactose Metabolism

- citrate → acetate + oxaloacetate in the cytoplasm. citE, no gene assigned.
- oxaloacetate → pyruvate + CO2 in the cytoplasm. unk, no gene assigned.
Subsystem: Citrate metabolism

- pyruvate + L-glutamate → 2-oxoglutarate + L-alanine in the cytoplasm. unk, no gene assigned.
- L-alanine ⇌ D-alanine in the cytoplasm. dal, no gene assigned.
Subsystem: Alanine metabolism

- H2O + 1,4-beta-D-xylan ⇌ 2 D-xylose in the cytoplasm. xynB, no gene assigned.
- H2O + xylobiose ⇌ 2 D-xylose in the cytoplasm. xynB, no gene assigned.
Subsystem: Others sugars